Cardiolipin Biosynthesis CL(18:4(6Z,9Z,12Z,15Z)/20:4(5Z,8Z,11Z,14Z)/20:3(11Z,14Z,17Z)/20:5(5Z,8Z,11Z,14Z,17Z)) (SMP0250071, PW251836)

Organism: Homo sapiens
Category: Metabolic

Summary:
Cardiolipin (CL) is an important component of the inner mitochondrial membrane where it constitutes about 20% of the total lipid composition. It is essential for the optimal function of numerous enzymes that are involved in mitochondrial energy metabolism (Wikipedia). Cardiolipin biosynthesis occurs mainly in the mitochondria, but there also exists an alternative synthesis route for CDP-diacylglycerol that takes place in the endoplasmic reticulum. This second route may supplement this pathway. All membrane-localized enzymes are coloured dark green in the image. First, dihydroxyacetone phosphate (or glycerone phosphate) from glycolysis is used by the cytosolic enzyme glycerol-3-phosphate dehydrogenase [NAD(+)] to synthesize sn-glycerol 3-phosphate. Second, the mitochondrial outer membrane enzyme glycerol-3-phosphate acyltransferase esterifies an acyl-group to the sn-1 position of sn-glycerol 3-phosphate to form 1-acyl-sn-glycerol 3-phosphate (lysophosphatidic acid or LPA). Third, the enzyme 1-acyl-sn-glycerol-3-phosphate acyltransferase converts LPA into phosphatidic acid (PA or 1,2-diacyl-sn-glycerol 3-phosphate) by esterifying an acyl-group to the sn-2 position of the glycerol backbone. PA is then transferred to the inner mitochondrial membrane to continue cardiolipin synthesis. Fourth, magnesium-dependent phosphatidate cytidylyltransferase catalyzes the conversion of PA into CDP-diacylglycerol. Fifth, CDP-diacylglycerol--glycerol-3-phosphate 3-phosphatidyltransferase synthesizes phosphatidylglycerophosphate (PGP). Sixth, phosphatidylglycerophosphatase and protein-tyrosine phosphatase dephosphorylates PGP to form phosphatidylglycerol (PG). Last, cardiolipin synthase catalyzes the synthesis of cardiolipin by transferring a phosphatidyl group from a second CDP-diacylglycerol to PG. It requires a divalent metal cation cofactor.

Proteins:
Glycerol-3-phosphate dehydrogenase [NAD(+)], cytoplasmic (GPD1, P21695); 1-Acyl-sn-glycerol-3-phosphate acyltransferase epsilon (AGPAT5, Q9NUQ2); Phosphatidate cytidylyltransferase 2 (CDS2, O95674); CDP-diacylglycerol--glycerol-3-phosphate 3-phosphatidyltransferase, mitochondrial (PGS1, Q32NB8); Phosphatidylglycerophosphatase and protein-tyrosine phosphatase 1 (PTPMT1, Q8WUK0); Cardiolipin synthase (CRLS1, Q9UJA2); Glycerol-3-phosphate acyltransferase

Genes in the diagram:
GPAM

Metabolites:
Arachidonyl-CoA; Coenzyme A; Cytidine monophosphate; Cytidine triphosphate; Dihydroxyacetone phosphate; Glycerol 3-phosphate; Hydrogen Ion; LysoPA(18:4(6Z,9Z,12Z,15Z)/0:0); NAD; NADH; PA(18:4(6Z,9Z,12Z,15Z)/20:4(5Z,8Z,11Z,14Z)); PG(16:0/16:0); Phosphate; Pyrophosphate; Stearidonoyl-CoA; Water

Reactions among these elements:
1. Dihydroxyacetone phosphate + NADH => Glycerol 3-phosphate + NAD; catalysed by Glycerol-3-phosphate dehydrogenase [NAD(+)], cytoplasmic (GPD1)
2. Stearidonoyl-CoA + Glycerol 3-phosphate => Coenzyme A + LysoPA(18:4(6Z,9Z,12Z,15Z)/0:0); catalysed by Glycerol-3-phosphate acyltransferase (GPAM)
3. LysoPA(18:4(6Z,9Z,12Z,15Z)/0:0) + Arachidonyl-CoA => Coenzyme A + PA(18:4(6Z,9Z,12Z,15Z)/20:4(5Z,8Z,11Z,14Z)); catalysed by 1-Acyl-sn-glycerol-3-phosphate acyltransferase epsilon

References:
PMID 16678169, PMID 21173190, PMID 22409430, PMID 16460752, PMID 24549054, PMID 7772607, PMID 14702039, PMID 17974005